A KEGG organism pathway
Organism: Enterobacter sp. HK169 (Prokaryotes > Bacteria > Enterobacteria > Enterobacter)
The steps and any description are KEGG's general ones. This genome's genes are matched to them by orthology.
Only part of this genome's gene assignments is listed here.

## Interactions and regulation (reference wiring, genes placed by orthology)
* Key: -> activation, -| inhibition, => induced expression, =| repressed expression, --- binding, -+- dissociation, ..> indirect effect, -/- lost interaction, ... state change.
* C18G peptide -> phoQ
* phoQ -> phoP_1
* phoP_1 => pagP_2; arnB; arnC; arnT; arnE
* basR => arnB; arnC; arnT; arnE; eptA
* dppA_3 --- sapB
* ddpD_2 --- sapB
* gsiA_2 --- sapC
* nlpE -> cpxA
* lpxA -> KDO2-lipid A
* marA_2 => tolC_2

## Genes
* lpxA (EnteroDNA1_03574): UDP-N-acetylglucosamine acyltransferase [K00677; EC 2.3.1.129]
* dltA (EnteroDNA1_00012): D-alanine--poly(phosphoribitol) ligase subunit 1 [K03367; EC 6.1.1.13]
* dsbA (EnteroDNA1_02728): protein dithiol oxidoreductase (disulfide-forming) [K03673; EC 1.8.4.15]
* eptA (EnteroDNA1_00322): lipid A ethanolaminephosphotransferase [K03760; EC 2.7.8.43]
* ppiA (EnteroDNA1_02425): peptidyl-prolyl cis-trans isomerase A (cyclophilin A) [K03767; EC 5.2.1.8]
* degP (EnteroDNA1_03556): serine protease Do [K04771; EC 3.4.21.107]
* nlpE (EnteroDNA1_03587): copper homeostasis protein (lipoprotein) [K06079]
* arnT (EnteroDNA1_02502): 4-amino-4-deoxy-L-arabinose transferase [K07264; EC 2.4.2.43]
* phoQ (EnteroDNA1_00166): two-component system, OmpR family, sensor histidine kinase PhoQ [K07637; EC 2.7.13.3]
* cpxA (EnteroDNA1_02684): two-component system, OmpR family, sensor histidine kinase CpxA [K07640; EC 2.7.13.3]
* phoP_1 (EnteroDNA1_00167): two-component system, OmpR family, response regulator PhoP [K07660]
* basR (EnteroDNA1_02261): two-component system, OmpR family, response regulator BasR [K07771]
* arnB (EnteroDNA1_02506): UDP-4-amino-4-deoxy-L-arabinose-oxoglutarate aminotransferase [K07806; EC 2.6.1.87]
* arnC (EnteroDNA1_02505): undecaprenyl-phosphate 4-deoxy-4-formamido-L-arabinose transferase [K10012; EC 2.4.2.53]
* tolC_2 (EnteroDNA1_02113): outer membrane protein [K12340]
* arnE (EnteroDNA1_02501): undecaprenyl phosphate-alpha-L-ara4N flippase subunit ArnE [K12962]
* pagP_2 (EnteroDNA1_03942): lipid IVA palmitoyltransferase [K12973; EC 2.3.1.251]
* eptB (EnteroDNA1_02963): KDO II ethanolaminephosphotransferase [K12975; EC 2.7.8.42]
* marA_2 (EnteroDNA1_00604): AraC family transcriptional regulator, mar-sox-rob regulon activator [K13632]
* dppA_3 (EnteroDNA1_00836): cationic peptide transport system substrate-binding protein [K19226]
* sapB (EnteroDNA1_00837): cationic peptide transport system permease protein [K19227]
* sapC (EnteroDNA1_00838): cationic peptide transport system permease protein [K19228]
* ddpD_2 (EnteroDNA1_00839): cationic peptide transport system ATP-binding protein [K19229]
* gsiA_2 (EnteroDNA1_00840): cationic peptide transport system ATP-binding protein [K19230]

This pathway is Cationic antimicrobial peptide (CAMP) resistance - Enterobacter sp. HK169.
KEGG pathway enhk01503
Class: Human Diseases > Drug resistance: antimicrobial
